Lactobacillus satsumensis DSM 16230 = JCM 12392 (Tjmoutinho/Lactobacillus): Fructose and mannose metabolism
Organism: Liquorilactobacillus satsumensis DSM 16230 = JCM 12392
10 reactions and 19 genes.
The model file names no subsystems; reactions are grouped by the subsystem or pathway that their identifiers have in BiGG, VMH, KEGG or MetaCyc, so a group may be only a fragment of its pathway.

reaction | equation | compartment | EC | gene rule | PMID
D-sorbitol-6-phosphate:NAD 2-oxidoreductase | NAD + Sorbitol 6-phosphate <-> NADH + H+ + D-fructose-6-phosphate | cytosol | 1.1.1.140 | (1423801_._3_._peg_._774 or 1423801_._3_._peg_._775 or 1423801_._3_._peg_._836) or (1423801_._3_._peg_._774 or 1423801_._3_._peg_._775 or 1423801_._3_._peg_._836) | -
ATP:6-deoxy-L-galactose 1-phosphotransferase | ATP + L-Fucose <-> ADP + H+ + L-Fucose 1-phosphate | cytosol | 2.7.1.52 | 1423801_._3_._peg_._79 | -
ATP:D-fructose 1-phosphotransferase | ATP + D-Fructose <-> ADP + H+ + D-fructose-1-phosphate | cytosol | 2.7.1.3 | 1423801_._3_._peg_._156 | -
ATP:D-fructose-1-phosphate 6-phosphotransferase | ATP + D-fructose-1-phosphate <-> ADP + H+ + D-fructose-1,6-bisphosphate | cytosol | 2.7.1.56 | 1423801_._3_._peg_._1785 and 1423801_._3_._peg_._79 | -
D-Fructose 1-phosphate D-glyceraldehyde-3-phosphate-lyase | D-fructose-1-phosphate <-> Glycerone-phosphate + D-Glyceraldehyde | cytosol | 4.1.2.13 | 1423801_._3_._peg_._2541 or 1423801_._3_._peg_._2542 | -
L-Rhamnulose-1-phosphate lactaldehyde-lyase | L-Rhamnulose 1-phosphate <-> Glycerone-phosphate + L-Lactaldehyde | cytosol | 4.1.2.19 | 1423801_._3_._peg_._215 or (1423801_._3_._peg_._2640 or 1423801_._3_._peg_._2641 or 1423801_._3_._peg_._2642) | -
ATP:D-glyceraldehyde 3-phosphotransferase | ATP + D-Glyceraldehyde <-> ADP + H+ + Glyceraldehyde3-phosphate | cytosol | 2.7.1.28 | 1423801_._3_._peg_._847 | -
L-Rhamnose ketol-isomerase | L-Rhamnose <-> L-Rhamnulose | cytosol | 5.3.1.14 | (1423801_._3_._peg_._213 or 1423801_._3_._peg_._214) or (1423801_._3_._peg_._213 or 1423801_._3_._peg_._214) | -
ATP:L-rhamnulose 1-phosphotransferase | ATP + L-Rhamnulose <-> ADP + H+ + L-Rhamnulose 1-phosphate | cytosol | 2.7.1.5 | 1423801_._3_._peg_._208 or 1423801_._3_._peg_._209 | -
D-Mannose 6-phosphate 1,6-phosphomutase | D-mannose-6-phosphate <-> D-Mannose1-phosphate | cytosol | 5.4.2.8 | 1423801_._3_._peg_._2842 or 1423801_._3_._peg_._2843 | -

Genes: 1423801_._3_._peg_._847, 1423801_._3_._peg_._1785, 1423801_._3_._peg_._79, 1423801_._3_._peg_._208, 1423801_._3_._peg_._209, 1423801_._3_._peg_._774, 1423801_._3_._peg_._775, 1423801_._3_._peg_._836, 1423801_._3_._peg_._156, 1423801_._3_._peg_._2541, 1423801_._3_._peg_._2542, 1423801_._3_._peg_._213, 1423801_._3_._peg_._214, 1423801_._3_._peg_._215, 1423801_._3_._peg_._2640, 1423801_._3_._peg_._2641, 1423801_._3_._peg_._2642, 1423801_._3_._peg_._2842, 1423801_._3_._peg_._2843